Phosphatidylcholine Biosynthesis PC(18:1(9Z)/16:1(9Z)) (SMP0014423, PW015294)

Organism: Homo sapiens
Category: Metabolite Pathway / Metabolic

Reactions and transport
1. PS(18:1(9Z)/16:1(9Z)) => PE(18:1(9Z)/16:1(9Z)) + Carbon dioxide; enzyme: Phosphatidylserine decarboxylase proenzyme (PISD)
2. PE(18:1(9Z)/16:1(9Z)) + S-Adenosylmethionine => S-Adenosylhomocysteine + PE-NMe(18:1(9Z)/16:1(9Z)); enzyme: Phosphatidylethanolamine N-methyltransferase (PEMT)
3. S-Adenosylmethionine + PE-NMe(18:1(9Z)/16:1(9Z)) => S-Adenosylhomocysteine + PE-NMe2(18:1(9Z)/16:1(9Z)); enzyme: Phosphatidylethanolamine N-methyltransferase (PEMT); EC 2.1.1.71
4. PE-NMe2(18:1(9Z)/16:1(9Z)) + S-Adenosylmethionine => S-Adenosylhomocysteine + PC(18:1(9Z)/16:1(9Z)); enzyme: Phosphatidylethanolamine N-methyltransferase (PEMT); EC 2.1.1.71
5. Ethanolamine + Adenosine triphosphate => Adenosine diphosphate + Hydrogen Ion + O-Phosphoethanolamine; enzyme: Choline kinase alpha (CHKA); EC 2.7.1.82
6. Cytidine triphosphate + O-Phosphoethanolamine => CDP-Ethanolamine + Pyrophosphate; enzyme: Ethanolamine-phosphate cytidylyltransferase (PCYT2); EC 2.7.7.14
7. DG(18:1(9Z)/16:1(9Z)/0:0) + CDP-Ethanolamine => Cytidine monophosphate + PE(18:1(9Z)/16:1(9Z)); enzyme: Choline/ethanolaminephosphotransferase 1 (CEPT1)
8. Choline + Adenosine triphosphate => Adenosine diphosphate + Phosphorylcholine; enzyme: Choline kinase alpha (CHKA)
9. Cytidine triphosphate + Phosphorylcholine => CDP-Choline + Pyrophosphate; enzyme: Choline-phosphate cytidylyltransferase A (PCYT1A); EC 2.7.7.15
10. DG(18:1(9Z)/16:1(9Z)/0:0) + CDP-Choline => Cytidine monophosphate + Hydrogen Ion + PC(18:1(9Z)/16:1(9Z)); enzyme: Choline/ethanolaminephosphotransferase 1 (CEPT1)

Proteins
Phosphatidylethanolamine N-methyltransferase (PEMT, Q9UBM1); Phosphatidylserine decarboxylase proenzyme (PISD, Q9UG56); Ethanolamine-phosphate cytidylyltransferase (PCYT2, Q99447); Choline/ethanolaminephosphotransferase 1 (CEPT1, Q9Y6K0); Choline kinase alpha (CHKA, P35790); Choline-phosphate cytidylyltransferase A (PCYT1A, P49585)

Metabolites
Adenosine diphosphate; Adenosine triphosphate; CDP-Choline; CDP-Ethanolamine; Carbon dioxide; Choline; Cytidine monophosphate; Cytidine triphosphate; DG(18:1(9Z)/16:1(9Z)/0:0); Ethanolamine; Hydrogen Ion; O-Phosphoethanolamine; PC(18:1(9Z)/16:1(9Z)); PE(18:1(9Z)/16:1(9Z)); PE-NMe(18:1(9Z)/16:1(9Z)); PE-NMe2(18:1(9Z)/16:1(9Z)); PS(18:1(9Z)/16:1(9Z)); Phosphorylcholine; Pyrophosphate; S-Adenosylhomocysteine; S-Adenosylmethionine

Summary
Phosphatidylcholines (PC) are a class of phospholipids that incorporate a phosphocholine headgroup into a diacylglycerol backbone. They are the most abundant phospholipid in eukaryotic cell membranes and has both structural and signalling roles. In eukaryotes, there exist two phosphatidylcholine biosynthesis pathways: the Kennedy pathway and the methylation pathway. The Kennedy pathway begins with the direct phosphorylation of free choline into phosphocholine followed by conversion into CDP-choline and subsequently phosphatidylcholine. It is the major synthesis route in animals. The methylation pathway involves the 3 successive methylations of phosphatidylethanolamine to form phosphatidylcholine. The first reaction of the Kennedy pathway involves the cytosol-localized enzyme choline/ethanolamine kinase catalyzing the conversion of choline into phosphocholine. Second, choline-phosphate cytidylyltransferase, localized to the endoplasmic reticulum membrane, catalyzes the conversion of phosphocholine to CDP-choline. Last, choline/ethanolaminephosphotransferase catalyzes phosphatidylcholine biosynthesis from CDP-choline. It requires either magnesium or manganese ions as cofactors. A parallel Kennedy pathway forms phosphatidylethanolamine from ethanolamine - the only difference being a different enzyme, ethanolamine-phosphate cytidylyltransferase, catalyzing the second step. Phosphatidylethanolamine is also synthesized from phosphatidylserine in the mitochondrial membrane by phosphatidylserine decarboxylase. Phosphatidylethanolamine funnels into the methylation pathway in which phosphatidylethanolamine N-methyltransferase (PEMT) then catalyzes three sequential N-methylation steps to convert phosphatidylethanolamine to phosphatidylcholine. PEMT uses S-adenosyl-L-methionine as a methyl donor.

References
PMID 19915674, PMID 22791820, PMID 10893425, PMID 24387990, PMID 24387991, PMID 7918629, PMID 9083101, PMID 14702039